One subsystem of Path2Models BMID000000141693, a genome-scale metabolic model of Bifidobacterium longum subsp. infantis (strain ATCC 15697 / DSM 20088 / JCM 1222 / NCTC 11817 / S12): 14 reactions and 13 genes.
The model assigns no subsystems; reactions are grouped by the KEGG pathway of their KEGG reaction, so a group may be only a fragment of its pathway. Arrows are two-way because the pipeline did not curate directions.

reaction | equation | compartment | EC | gene rule | PMID
pyruvate:pyruvate acetaldehydetransferase (decarboxylating) | H(+) + 2 pyruvate <-> CO(2) + 2-acetyllactate | intracellular | 2.2.1.6, 4.1.3.18 | Blon_0398 or Blon_0399 | -
2,3-Dihydroxy-3-methylbutanoate:NADP+ oxidoreductase (isomerizing) | H(+) + 2-acetyllactate + NADPH <-> NADP(+) + 2,3-dihydroxy-3-methylbutanoate | intracellular | 1.1.1.86 | Blon_0131 or Blon_0136 | -
2,3-Dihydroxy-3-methylbutanoate hydro-lyase | 2,3-dihydroxy-3-methylbutanoate <-> H2O + 3-methyl-2-oxobutanoate | intracellular | 4.2.1.9 | Blon_2134 | -
L-Valine:2-oxoglutarate aminotransferase | 3-methyl-2-oxobutanoate + L-glutamate <-> L-valine zwitterion + 2-oxoglutarate | intracellular | 2.6.1.42, 2.6.1.6 | Blon_0384 or Blon_1574 or Blon_1092 | -
N-[(R)-4'-Phosphopantothenoyl]-L-cysteine carboxy-lyase | H(+) + N-[(R)-4-phosphonatopantothenoyl]-L-cysteinate <-> CO(2) + D-pantetheine 4'-phosphate | intracellular | 4.1.1.36 | Blon_2013 | -
ATP:pantothenate 4'-phosphotransferase | H(+) + D-pantetheine 4'-phosphate + ADP <-> pantetheine + ATP | intracellular | 2.7.1.33, 2.7.1.34 | Blon_2014 | -
ATP:pantetheine-4'-phosphate adenylyltransferase | H(+) + ATP + D-pantetheine 4'-phosphate <-> diphosphate(3-) + 3'-dephospho-CoA(2-) | intracellular | 2.7.7.3 | Blon_0404 | -
ATP:dephospho-CoA 3'-phosphotransferase | H(+) + CoA + ADP <-> ATP + 3'-dephospho-CoA(2-) | intracellular | 2.7.1.24 | Blon_1753 | -
Dephospho-CoA nucleotidohydrolase | H2O + 3'-dephospho-CoA(2-) <-> 2 H(+) + AMP + D-pantetheine 4'-phosphate | intracellular | 3.6.1.9 | Blon_0404 | -
(R)-4'-Phosphopantothenate:L-cysteine ligase | H(+) + diphosphate(3-) + AMP + N-[(R)-4-phosphonatopantothenoyl]-L-cysteinate <-> ATP + (R)-4'-phosphopantothenate + L-cysteine zwitterion | intracellular | 6.3.2.5 | Blon_2013 | -
(R)-4'-Phosphopantothenate:L-cysteine ligase | (R)-4'-phosphopantothenate + L-cysteine zwitterion + CTP(3-) <-> H(+) + diphosphate(3-) + CMP + N-[(R)-4-phosphonatopantothenoyl]-L-cysteinate | intracellular | 6.3.2.5 | Blon_2013 | -
ATP:pantothenate 4'-phosphotransferase | H(+) + N-[(R)-4-phosphonatopantothenoyl]-L-cysteinate + ADP <-> ATP + N-[(R)-pantothenoyl]-L-cysteinate | intracellular | 2.7.1.33 | Blon_2014 | -
ATP:pantothenate 4'-phosphotransferase | H(+) + (R)-4'-phosphopantothenate + ADP <-> ATP + (R)-pantothenate | intracellular | 2.7.1.33 | Blon_2014 | -
CoA:apo-[acyl-carrier-protein] pantetheinephosphotransferase | CoA + apo-[acyl-carrier protein] <-> adenosine 3',5'-bisphosphate + holo-[acyl-carrier protein] | intracellular | 2.7.8.-, 2.7.8.7 | Blon_2283 | -

Genes: Blon_0384, Blon_1574, Blon_1092, Blon_2134, Blon_0398, Blon_0399, Blon_1753, Blon_2283, Blon_2014, Blon_2013, Blon_0131, Blon_0136, Blon_0404

Subsystem: Pantothenate and CoA biosynthesis